glucose and glucose-1-phosphate degradation in an organism or community that the file does not name
Subsystem of Core_model_1_0_0_alpha (Subasree514/Flux_Simulations), a genome-scale metabolic model of an organism or community that the file does not name. It holds 4 reactions.

1. GLUCOKIN-RXN:Glucokinase, EC 2.7.1.2
   ATP + beta-D-Glucose -> H+ + ADP + GLC-6-P  (cytoplasm)

2. PHOSPHOGLUCMUT-RXN:|Phosphoglucomutase|, EC 5.4.2.2
   GLC-1-P <-> GLC-6-P  (cytoplasm)

3. GLUCOKIN-RXN:Glucokinase, EC 2.7.1.2
   ATP + beta-D-Glucose -> H+ + ADP + GLC-6-P  (plastid)

4. PHOSPHOGLUCMUT-RXN:|Phosphoglucomutase|, EC 5.4.2.2
   GLC-1-P <-> GLC-6-P  (plastid)